Path2Models BMID000000142601: Fatty acid biosynthesis
Organism: Burkholderia pseudomallei BPC006
44 reactions and 27 genes.
The model assigns no subsystems; reactions are grouped by the KEGG pathway of their KEGG reaction, so a group may be only a fragment of its pathway. Arrows are two-way because the pipeline did not curate directions.

- H(+) + NADH(2-) + (2E)-Octadecenoyl-[acp] <-> Octadecanoyl-[acyl-carrier protein] + NAD(+) in the intracellular. R07765 (EC 1.3.1.93), encoded by BPC006_I2594 or BPC006_II1016. KEGG R07765.
- Oleoyl-[acyl-carrier protein] + 2 H2O + an oxidized electron acceptor <-> Octadecanoyl-[acyl-carrier protein] + AH2 + dioxygen in the intracellular. Acyl-[acyl-carrier-protein],hydrogen-donor:oxygen oxidoreductase (EC 1.14.19.2), encoded by BPC006_I0963 or BPC006_II2749 or BPC006_II2752. KEGG R03370.
- H(+) + NADH(2-) + trans-Hexadec-2-enoyl-[acp] <-> NAD(+) + palmitoyl-[acyl-carrier protein] in the intracellular. Hexadecanoyl-[acyl-carrier protein]:malonyl-CoA C-acyltransferase(decarboxylating, oxoacyl- and enoyl-reducing) (EC 1.3.1.9, 2.3.1.86), encoded by BPC006_I2594 or BPC006_II1016. KEGG R04969.
- CO(2) + 3-Oxostearoyl-[acp] + holo-[acyl-carrier protein] <-> carboxyacetyl-[acyl-carrier protein] + palmitoyl-[acyl-carrier protein] in the intracellular. R07762 (EC 2.3.1.179, 2.3.1.199, 2.3.1.41), encoded by BPC006_I2887. KEGG R07762.
- H(+) + trans-Hexadec-2-enoyl-[acp] + NADPH <-> NADP(+) + palmitoyl-[acyl-carrier protein] in the intracellular. Hexadecanoyl-[acyl-carrier protein:malonyl-CoA C-acyltransferase(decarboxylating, oxoacyl- and enoyl-reducing and thioester-hydrolysing) (EC 1.3.1.10, 2.3.1.85), encoded by BPC006_I2594 or BPC006_II1016. KEGG R04970.
- H(+) + 3-Oxostearoyl-[acp] + NADPH <-> 3-Hydroxyoctadecanoyl-[acp] + NADP(+) in the intracellular. R07763 (EC 1.1.1.100), encoded by BPC006_I1072 or BPC006_I1292 or BPC006_I2890 or BPC006_II1109 or BPC006_II1215 or BPC006_II1678. KEGG R07763.
- H2O + (2E)-Octadecenoyl-[acp] <-> 3-Hydroxyoctadecanoyl-[acp] in the intracellular. R07764 (EC 4.2.1.134), encoded by BPC006_I2524. KEGG R07764.
- H(+) + 3-oxopalmitoyl-[acyl-carrier protein] + NADPH <-> (3R)-3-Hydroxypalmitoyl-[acyl-carrier protein] + NADP(+) in the intracellular. (3R)-3-Hydroxypalmitoyl-[acyl-carrier-protein]:NADP+ oxidoreductase (EC 1.1.1.100, 2.3.1.85, 2.3.1.86), encoded by BPC006_I1072 or BPC006_I1292 or BPC006_I2890 or BPC006_II1109 or BPC006_II1215 or BPC006_II1678. KEGG R04543.
- H2O + trans-Hexadec-2-enoyl-[acp] <-> (3R)-3-Hydroxypalmitoyl-[acyl-carrier protein] in the intracellular. (3R)-3-Hydroxypalmitoyl-[acyl-carrier-protein] hydro-lyase (EC 2.3.1.85, 2.3.1.86, 4.2.1.59, 4.2.1.61), encoded by BPC006_I2524. KEGG R04544.
- H(+) + 3-Oxotetradecanoyl-[acp] + NADPH <-> (3R)-3-Hydroxytetradecanoyl-[acyl-carrier protein] + NADP(+) in the intracellular. (3R)-3-Hydroxytetradecanoyl-[acyl-carrier-protein]:NADP+ oxidoreductase (EC 1.1.1.100, 2.3.1.85, 2.3.1.86), encoded by BPC006_I1072 or BPC006_I1292 or BPC006_I2890 or BPC006_II1109 or BPC006_II1215 or BPC006_II1678. KEGG R04566.
- H2O + trans-Tetradec-2-enoyl-[acp] <-> (3R)-3-Hydroxytetradecanoyl-[acyl-carrier protein] in the intracellular. (3R)-3-Hydroxypalmitoyl-[acyl-carrier-protein] hydro-lyase (EC 2.3.1.85, 2.3.1.86, 4.2.1.59, 4.2.1.61), encoded by BPC006_I2524. KEGG R04568.
- H(+) + 3-Oxododecanoyl-[acp] + NADPH <-> (R)-3-Hydroxydodecanoyl-[acp] + NADP(+) in the intracellular. (3R)-3-Hydroxydodecanoyl-[acyl-carrier-protein]:NADP+ oxidoreductase (EC 1.1.1.100, 2.3.1.85, 2.3.1.86), encoded by BPC006_I1072 or BPC006_I1292 or BPC006_I2890 or BPC006_II1109 or BPC006_II1215 or BPC006_II1678. KEGG R04964.
- H2O + trans-Dodec-2-enoyl-[acp] <-> (R)-3-Hydroxydodecanoyl-[acp] in the intracellular. (3R)-3-Hydroxybutanoyl-[acyl-carrier-protein] hydro-lyase (EC 2.3.1.85, 2.3.1.86, 4.2.1.58, 4.2.1.59, 4.2.1.60, 4.2.1.61), encoded by BPC006_I2524. KEGG R04965.
- H(+) + 3-Oxodecanoyl-[acp] + NADPH <-> (3R)-3-Hydroxydecanoyl-[acyl-carrier protein] + NADP(+) in the intracellular. (3R)-3-Hydroxydecanoyl-[acyl-carrier-protein]:NADP+ oxidoreductase (EC 1.1.1.100, 2.3.1.85, 2.3.1.86), encoded by BPC006_I1072 or BPC006_I1292 or BPC006_I2890 or BPC006_II1109 or BPC006_II1215 or BPC006_II1678. KEGG R04534.
- H2O + trans-Dec-2-enoyl-[acp] <-> (3R)-3-Hydroxydecanoyl-[acyl-carrier protein] in the intracellular. (3R)-3-Hydroxybutanoyl-[acyl-carrier-protein] hydro-lyase (EC 2.3.1.85, 2.3.1.86, 4.2.1.58, 4.2.1.59, 4.2.1.60, 4.2.1.61), encoded by BPC006_I2524. KEGG R04535.
- H(+) + 3-Oxooctanoyl-[acp] + NADPH <-> (3R)-3-Hydroxyoctanoyl-[acyl-carrier protein] + NADP(+) in the intracellular. (3R)-3-Hydroxyoctanoyl-[acyl-carrier-protein]:NADP+ oxidoreductase (EC 1.1.1.100, 2.3.1.85, 2.3.1.86), encoded by BPC006_I1072 or BPC006_I1292 or BPC006_I2890 or BPC006_II1109 or BPC006_II1215 or BPC006_II1678. KEGG R04536.
- H2O + trans-Oct-2-enoyl-[acp] <-> (3R)-3-Hydroxyoctanoyl-[acyl-carrier protein] in the intracellular. (3R)-3-Hydroxybutanoyl-[acyl-carrier-protein] hydro-lyase (EC 2.3.1.85, 2.3.1.86, 4.2.1.58, 4.2.1.59, 4.2.1.61), encoded by BPC006_I2524. KEGG R04537.
- H(+) + 3-Oxohexanoyl-[acp] + NADPH <-> (R)-3-Hydroxyhexanoyl-[acp] + NADP(+) in the intracellular. (3R)-3-Hydroxyhexanoyl-[acyl-carrier-protein]:NADP+ oxidoreductase (EC 1.1.1.100, 2.3.1.85, 2.3.1.86), encoded by BPC006_I1072 or BPC006_I1292 or BPC006_I2890 or BPC006_II1109 or BPC006_II1215 or BPC006_II1678. KEGG R04953.
- H2O + trans-Hex-2-enoyl-[acp] <-> (R)-3-Hydroxyhexanoyl-[acp] in the intracellular. (3R)-3-Hydroxybutanoyl-[acyl-carrier-protein] hydro-lyase (EC 2.3.1.85, 2.3.1.86, 4.2.1.58, 4.2.1.59), encoded by BPC006_I2524. KEGG R04954.
- H(+) + acetoacetyl-[acyl-carrier protein] + NADPH <-> NADP(+) + (3R)-3-Hydroxybutanoyl-[acyl-carrier protein] in the intracellular. (3R)-3-Hydroxybutanoyl-[acyl-carrier protein]:NADP+ oxidoreductase (EC 1.1.1.100, 2.3.1.85, 2.3.1.86), encoded by BPC006_I1072 or BPC006_I1292 or BPC006_I2890 or BPC006_II1109 or BPC006_II1215 or BPC006_II1678. KEGG R04533.
- H2O + But-2-enoyl-[acyl-carrier protein] <-> (3R)-3-Hydroxybutanoyl-[acyl-carrier protein] in the intracellular. (3R)-3-Hydroxybutanoyl-[acyl-carrier-protein] hydro-lyase (EC 4.2.1.58, 4.2.1.59), encoded by BPC006_I2524. KEGG R04428.
- H(+) + trans-Tetradec-2-enoyl-[acp] + NADPH <-> NADP(+) + myristoyl-[acyl-carrier protein] in the intracellular. Tetradecanoyl-[acyl-carrier protein]:malonyl-CoA C-acyltransferase(decarboxylating, oxoacyl- and enoyl-reducing and thioester-hydrolysing) (EC 1.3.1.10, 2.3.1.85), encoded by BPC006_I2594 or BPC006_II1016. KEGG R04967.
- CO(2) + 3-oxopalmitoyl-[acyl-carrier protein] + holo-[acyl-carrier protein] <-> carboxyacetyl-[acyl-carrier protein] + myristoyl-[acyl-carrier protein] in the intracellular. Tetradecanoyl-[acyl-carrier protein]:malonyl-[acyl-carrier-protein] C-acyltransferase (decarboxylating) (EC 2.3.1.179, 2.3.1.180, 2.3.1.41, 2.3.1.85, 2.3.1.86), encoded by BPC006_I2887. KEGG R04968.
- acetyl-[acyl-carrier protein] + carboxyacetyl-[acyl-carrier protein] <-> acetoacetyl-[acyl-carrier protein] + CO(2) + holo-[acyl-carrier protein] in the intracellular. Acyl-[acyl-carrier-protein]:malonyl-[acyl-carrier-protein] C-acyltransferase (decarboxylating) (EC 2.3.1.179, 2.3.1.180, 2.3.1.41, 2.3.1.85, 2.3.1.86), encoded by BPC006_I2892 or BPC006_I3998 or BPC006_I4000 or BPC006_II0702 or BPC006_I2887. KEGG R04355.
- CoA + acetyl-[acyl-carrier protein] <-> acetyl-CoA(4-) + holo-[acyl-carrier protein] in the intracellular. acetyl-CoA:[acyl-carrier-protein] S-acetyltransferase (EC 2.3.1.179, 2.3.1.180, 2.3.1.38, 2.3.1.41, 2.3.1.85, 2.3.1.86), encoded by BPC006_I2892 or BPC006_I3998 or BPC006_I4000 or BPC006_II0702. KEGG R01624.
- CO(2) + 3-Oxotetradecanoyl-[acp] + holo-[acyl-carrier protein] <-> carboxyacetyl-[acyl-carrier protein] + a dodecanoyl-[acp] in the intracellular. dodecanoyl-[acyl-carrier-protein]:malonyl-[acyl-carrier-protein] C-acyltransferase (decarboxylating) (EC 2.3.1.179, 2.3.1.180, 2.3.1.41, 2.3.1.85, 2.3.1.86), encoded by BPC006_I2887. KEGG R04726.
- H(+) + NADH(2-) + trans-Dodec-2-enoyl-[acp] <-> a dodecanoyl-[acp] + NAD(+) in the intracellular. Dodecanoyl-[acyl-carrier protein]:malonyl-CoA C-acyltransferase(decarboxylating, oxoacyl- and enoyl-reducing) (EC 1.3.1.9, 2.3.1.86), encoded by BPC006_I2594 or BPC006_II1016. KEGG R04724.
- H(+) + trans-Dodec-2-enoyl-[acp] + NADPH <-> NADP(+) + a dodecanoyl-[acp] in the intracellular. Dodecanoyl-[acyl-carrier protein]: malonyl-CoA C-acyltransferase(decarboxylating, oxoacyl- and enoyl-reducing and thioester-hydrolysing) (EC 1.3.1.10, 2.3.1.85), encoded by BPC006_I2594 or BPC006_II1016. KEGG R04725.
- H(+) + trans-Dec-2-enoyl-[acp] + NADPH <-> decanoyl-[acyl-carrier protein] + NADP(+) in the intracellular. Decanoyl-[acyl-carrier protein]:malonyl-CoA C-acyltransferase(decarboxylating, oxoacyl- and enoyl-reducing and thioester-hydrolysing) (EC 1.3.1.10, 2.3.1.85), encoded by BPC006_I2594 or BPC006_II1016. KEGG R04962.
- CO(2) + 3-Oxododecanoyl-[acp] + holo-[acyl-carrier protein] <-> decanoyl-[acyl-carrier protein] + carboxyacetyl-[acyl-carrier protein] in the intracellular. Decanoyl-[acyl-carrier protein]:malonyl-[acyl-carrier-protein] C-acyltransferase (decarboxylating) (EC 2.3.1.179, 2.3.1.180, 2.3.1.41, 2.3.1.85, 2.3.1.86), encoded by BPC006_I2887. KEGG R04963.
- H(+) + NADH(2-) + trans-Dec-2-enoyl-[acp] <-> decanoyl-[acyl-carrier protein] + NAD(+) in the intracellular. Decanoyl-[acyl-carrier protein]:malonyl-CoA C-acyltransferase(decarboxylating, oxoacyl- and enoyl-reducing) (EC 1.3.1.9, 2.3.1.86), encoded by BPC006_I2594 or BPC006_II1016. KEGG R04961.
- H(+) + NADH(2-) + trans-Tetradec-2-enoyl-[acp] <-> myristoyl-[acyl-carrier protein] + NAD(+) in the intracellular. Tetradecanoyl-[acyl-carrier protein]:malonyl-CoA C-acyltransferase(decarboxylating, oxoacyl- and enoyl-reducing) (EC 1.3.1.9, 2.3.1.86), encoded by BPC006_I2594 or BPC006_II1016. KEGG R04966.
- H(+) + NADH(2-) + trans-Oct-2-enoyl-[acp] <-> NAD(+) + octanoyl-[acyl-carrier protein] in the intracellular. Octanoyl-[acyl-carrier protein]:malonyl-CoA C-acyltransferase(decarboxylating, oxoacyl- and enoyl-reducing) (EC 1.3.1.9, 2.3.1.86), encoded by BPC006_I2594 or BPC006_II1016. KEGG R04958.
- H(+) + NADH(2-) + trans-Hex-2-enoyl-[acp] <-> Hexanoyl-[acp] + NAD(+) in the intracellular. Hexanoyl-[acyl-carrier protein]:malonyl-CoA C-acyltransferase(decarboxylating, oxoacyl- and enoyl-reducing) (EC 1.3.1.9, 2.3.1.86), encoded by BPC006_I2594 or BPC006_II1016. KEGG R04955.
- CO(2) + 3-Oxooctanoyl-[acp] + holo-[acyl-carrier protein] <-> carboxyacetyl-[acyl-carrier protein] + Hexanoyl-[acp] in the intracellular. hexanoyl-[acyl-carrier protein]:malonyl-[acyl-carrier-protein] C-acyltransferase (decarboxylating) (EC 2.3.1.179, 2.3.1.180, 2.3.1.41, 2.3.1.85, 2.3.1.86), encoded by BPC006_I2887. KEGG R04957.
- H(+) + trans-Hex-2-enoyl-[acp] + NADPH <-> Hexanoyl-[acp] + NADP(+) in the intracellular. Hexanoyl-[acyl-carrier protein]:oxoacyl- and enoyl-reducing and thioester-hydrolysing) (EC 1.3.1.10, 2.3.1.85), encoded by BPC006_I2594 or BPC006_II1016. KEGG R04956.
- H(+) + trans-Oct-2-enoyl-[acp] + NADPH <-> NADP(+) + octanoyl-[acyl-carrier protein] in the intracellular. Octanoyl-[acyl-carrier protein]:malonyl-CoA C-acyltransferase(decarboxylating, oxoacyl- and enoyl-reducing and thioester-hydrolysing) (EC 1.3.1.10, 2.3.1.85), encoded by BPC006_I2594 or BPC006_II1016. KEGG R04959.
- H(+) + But-2-enoyl-[acyl-carrier protein] + NADPH <-> Butyryl-[acp] + NADP(+) in the intracellular. Butyryl-[acyl-carrier protein]:malonyl-CoA C-acyltransferase(decarboxylating, oxoacyl- and enoyl-reducing and thioester-hydrolysing) (EC 1.3.1.10), encoded by BPC006_I2594 or BPC006_II1016. KEGG R04430.
- CO(2) + 3-Oxohexanoyl-[acp] + holo-[acyl-carrier protein] <-> carboxyacetyl-[acyl-carrier protein] + Butyryl-[acp] in the intracellular. butyryl-[acyl-carrier protein]:malonyl-[acyl-carrier-protein] C-acyltransferase (decarboxylating) (EC 2.3.1.179, 2.3.1.180, 2.3.1.41, 2.3.1.85, 2.3.1.86), encoded by BPC006_I2887. KEGG R04952.
- H(+) + NADH(2-) + But-2-enoyl-[acyl-carrier protein] <-> Butyryl-[acp] + NAD(+) in the intracellular. Butyryl-[acyl-carrier protein]:malonyl-CoA C-acyltransferase(decarboxylating, oxoacyl- and enoyl-reducing) (EC 1.3.1.9, 2.3.1.86), encoded by BPC006_I2594 or BPC006_II1016. KEGG R04429.
- CO(2) + 3-Oxodecanoyl-[acp] + holo-[acyl-carrier protein] <-> carboxyacetyl-[acyl-carrier protein] + octanoyl-[acyl-carrier protein] in the intracellular. Octanoyl-[acyl-carrier protein]:malonyl-[acyl-carrier-protein] C-acyltransferase (decarboxylating) (EC 2.3.1.179, 2.3.1.180, 2.3.1.41, 2.3.1.85, 2.3.1.86), encoded by BPC006_I2887. KEGG R04960.
- CoA + carboxyacetyl-[acyl-carrier protein] <-> malonyl-CoA(5-) + holo-[acyl-carrier protein] in the intracellular. Malonyl-CoA:[acyl-carrier-protein] S-malonyltransferase (EC 2.3.1.0, 2.3.1.39, 2.3.1.85, 2.3.1.86), encoded by BPC006_I1534 or BPC006_I2891 or BPC006_II0406. KEGG R01626.
- H(+) + malonyl-CoA(5-) + ADP + phosphate <-> acetyl-CoA(4-) + ATP + bicarbonate in the intracellular. Acetyl-CoA:carbon-dioxide ligase (ADP-forming) (EC 6.4.1.2), encoded by BPC006_I2639 or BPC006_I3552 or BPC006_I3553 or BPC006_II0260 or BPC006_II2278. KEGG R00742.
- diphosphate(3-) + AMP + palmitoyl-CoA <-> palmitate + CoA + ATP in the intracellular. Palmitate:CoA ligase (AMP-forming) (EC 6.2.1.12, 6.2.1.3), encoded by BPC006_I1853 or BPC006_I3616. KEGG R01280.

Genes: BPC006_I2594, BPC006_II1016, BPC006_I2524, BPC006_I2887, BPC006_I1072, BPC006_I1292, BPC006_I2890, BPC006_II1109, BPC006_II1215, BPC006_II1678, BPC006_I2892, BPC006_I3998, BPC006_I4000, BPC006_II0702, BPC006_I1534, BPC006_I2891, BPC006_II0406, BPC006_I1853, BPC006_I3616, BPC006_I2639, BPC006_I3552, BPC006_I3553, BPC006_II0260, BPC006_II2278, BPC006_I0963, BPC006_II2749, BPC006_II2752